A KEGG organism pathway
Organism: Streptococcus pyogenes M1 GAS (serotype M1) (Prokaryotes > Bacteria > Bacilli > Streptococcus)
Genes are placed on KEGG's reference pathway by orthology. The organism may not use every step.

Interactions and regulation (reference wiring, genes placed by orthology):
SPy_0816 [iscS]/SPy_1122 [iscS] activates thiI.

Genes:
SPy_0816: putative iron-sulfur cofactor synthesis protein [K04487; EC 2.8.1.7]
SPy_1122: putative iron-sulfur cofactor synthesis protein [K04487; EC 2.8.1.7]
SPy_2188: putative tRNA-(5-methylaminomethyl-2-thiouridylate) [K00566; EC 2.8.1.13]
thiI (SPy_0817): putative thiamine biosynthesis protein [K03151; EC 2.8.1.4]

This pathway is Sulfur relay system - Streptococcus pyogenes M1 GAS (serotype M1).
KEGG pathway spy04122
Class: Genetic Information Processing > Folding, sorting and degradation
